# Biosynthesis of secondary metabolites - Paracoccus albus (part 1 of 2)
KEGG pathway pals01110
Organism: Paracoccus albus (Prokaryotes > Bacteria > Alphaproteobacteria > Paracoccus)
Projected from a reference pathway through KEGG orthologs, so not all of it need apply to this organism.
Only part of this genome's gene assignments is listed here.
Class: Pathway map

## Valine/isoleucine biosynthesis, pyruvate => valine / 2-oxobutanoate => isoleucine (module M00019, complete in this genome)
(1) Pyruvate <=> (S)-2-Acetolactate. (S)-2-Acetolactate + CO2 <=> 2 Pyruvate (R00226, EC 2.2.1.6). Catalysed by acetolactate synthase I/II/III large subunit: PAF20_02610, PAF20_12275, PAF20_17600; acetolactate synthase I/III small subunit: ilvN (PAF20_12280).
(2) (S)-2-Acetolactate <=> 3-Hydroxy-3-methyl-2-oxobutanoic acid (R05071, EC 1.1.1.86). Catalysed by ketol-acid reductoisomerase: ilvC (PAF20_09290).
(3) 3-Hydroxy-3-methyl-2-oxobutanoic acid <=> (R)-2,3-Dihydroxy-3-methylbutanoate. (R)-2,3-Dihydroxy-3-methylbutanoate + NADP+ <=> 3-Hydroxy-3-methyl-2-oxobutanoic acid + NADPH + H+ (R04440, EC 1.1.1.86). Catalysed by ketol-acid reductoisomerase: ilvC.
  Alternative to steps 2-3: (S)-2-Acetolactate => (R)-2,3-Dihydroxy-3-methylbutanoate. (R)-2,3-Dihydroxy-3-methylbutanoate + NADP+ <=> (S)-2-Acetolactate + NADPH + H+ (R04439, EC 1.1.1.86). Catalysed by ketol-acid reductoisomerase: ilvC.
(4) (R)-2,3-Dihydroxy-3-methylbutanoate <=> 3-Methyl-2-oxobutanoic acid. (R)-2,3-Dihydroxy-3-methylbutanoate <=> 3-Methyl-2-oxobutanoic acid + H2O (R04441, EC 4.2.1.9). Catalysed by dihydroxy-acid dehydratase: ilvD (PAF20_04155).
(5) 3-Methyl-2-oxobutanoic acid <=> L-Valine. L-Valine + 2-Oxoglutarate <=> 3-Methyl-2-oxobutanoic acid + L-Glutamate (R01214, EC 2.6.1.42). Catalysed by branched-chain amino acid aminotransferase: PAF20_04845, PAF20_13780.
(6) New starting compound: 2-Oxobutanoate <=> (S)-2-Aceto-2-hydroxybutanoate. Pyruvate + 2-Oxobutanoate <=> (S)-2-Aceto-2-hydroxybutanoate + CO2 (R08648, EC 2.2.1.6). Catalysed by acetolactate synthase I/II/III large subunit: PAF20_02610, PAF20_12275, PAF20_17600; acetolactate synthase I/III small subunit: ilvN.
(7) (S)-2-Aceto-2-hydroxybutanoate <=> (R)-3-Hydroxy-3-methyl-2-oxopentanoate (R05069, EC 1.1.1.86). Catalysed by ketol-acid reductoisomerase: ilvC.
(8) (R)-3-Hydroxy-3-methyl-2-oxopentanoate <=> (R)-2,3-Dihydroxy-3-methylpentanoate. (R)-2,3-Dihydroxy-3-methylpentanoate + NADP+ <=> (R)-3-Hydroxy-3-methyl-2-oxopentanoate + NADPH + H+ (R05068, EC 1.1.1.86). Catalysed by ketol-acid reductoisomerase: ilvC.
(9) (R)-2,3-Dihydroxy-3-methylpentanoate <=> (S)-3-Methyl-2-oxopentanoic acid. (R)-2,3-Dihydroxy-3-methylpentanoate <=> (S)-3-Methyl-2-oxopentanoic acid + H2O (R05070, EC 4.2.1.9). Catalysed by dihydroxy-acid dehydratase: ilvD.
(10) (S)-3-Methyl-2-oxopentanoic acid <=> L-Isoleucine. L-Isoleucine + 2-Oxoglutarate <=> (S)-3-Methyl-2-oxopentanoic acid + L-Glutamate (R02199, EC 2.6.1.42). Catalysed by branched-chain amino acid aminotransferase: PAF20_04845, PAF20_13780.

## Shikimate pathway, phosphoenolpyruvate + erythrose-4P => chorismate (module M00022, complete in this genome)
(1) Phosphoenolpyruvate + D-Erythrose 4-phosphate <=> 2-Dehydro-3-deoxy-D-arabino-heptonate 7-phosphate. Phosphoenolpyruvate + D-Erythrose 4-phosphate + H2O <=> 2-Dehydro-3-deoxy-D-arabino-heptonate 7-phosphate + Orthophosphate (R01826, EC 2.5.1.54). Catalysed by 3-deoxy-7-phosphoheptulonate synthase: PAF20_11225.
(2) 2-Dehydro-3-deoxy-D-arabino-heptonate 7-phosphate <=> 3-Dehydroquinate. 2-Dehydro-3-deoxy-D-arabino-heptonate 7-phosphate <=> 3-Dehydroquinate + Orthophosphate (R03083, EC 4.2.3.4). Catalysed by 3-dehydroquinate synthase: aroB (PAF20_09790).
(3) 3-Dehydroquinate <=> 3-Dehydroshikimate. 3-Dehydroquinate <=> 3-Dehydroshikimate + H2O (R03084, EC 4.2.1.10). Catalysed by 3-dehydroquinate dehydratase II: PAF20_11290.
(4) 3-Dehydroshikimate <=> Shikimate. Shikimate + NADP+ <=> 3-Dehydroshikimate + NADPH + H+ (R02413, EC 1.1.1.25). Catalysed by shikimate dehydrogenase: PAF20_15000.
(5) Shikimate <=> Shikimate 3-phosphate. ATP + Shikimate <=> ADP + Shikimate 3-phosphate (R02412, EC 2.7.1.71). Catalysed by shikimate kinase: PAF20_09795.
(6) Shikimate 3-phosphate <=> 5-O-(1-Carboxyvinyl)-3-phosphoshikimate. Phosphoenolpyruvate + Shikimate 3-phosphate <=> Orthophosphate + 5-O-(1-Carboxyvinyl)-3-phosphoshikimate (R03460, EC 2.5.1.19). Catalysed by 3-phosphoshikimate 1-carboxyvinyltransferase: aroA (PAF20_12480).
(7) 5-O-(1-Carboxyvinyl)-3-phosphoshikimate <=> Chorismate. 5-O-(1-Carboxyvinyl)-3-phosphoshikimate <=> Chorismate + Orthophosphate (R01714, EC 4.2.3.5). Catalysed by chorismate synthase: aroC (PAF20_00345).

## Tryptophan biosynthesis, chorismate => tryptophan (module M00023, complete in this genome)
(1) Chorismate <=> Anthranilate. Chorismate + Ammonia <=> Anthranilate + Pyruvate + H2O (R00985, EC 4.1.3.27). Catalysed by anthranilate synthase component I: trpE (PAF20_09385); anthranilate synthase component II: PAF20_09405. Alternatively: Chorismate + L-Glutamine <=> Anthranilate + Pyruvate + L-Glutamate (R00986, EC 4.1.3.27). Catalysed by anthranilate synthase component I: trpE; anthranilate synthase component II: PAF20_09405.
(2) Anthranilate <=> N-(5-Phospho-D-ribosyl)anthranilate. N-(5-Phospho-D-ribosyl)anthranilate + Diphosphate <=> Anthranilate + 5-Phospho-alpha-D-ribose 1-diphosphate (R01073, EC 2.4.2.18). Catalysed by anthranilate phosphoribosyltransferase: trpD (PAF20_09410).
(3) N-(5-Phospho-D-ribosyl)anthranilate <=> 1-(2-Carboxyphenylamino)-1-deoxy-D-ribulose 5-phosphate (R03509, EC 5.3.1.24). Catalysed by phosphoribosylanthranilate isomerase: PAF20_04810.
(4) 1-(2-Carboxyphenylamino)-1-deoxy-D-ribulose 5-phosphate <=> Indoleglycerol phosphate. 1-(2-Carboxyphenylamino)-1-deoxy-D-ribulose 5-phosphate <=> Indoleglycerol phosphate + CO2 + H2O (R03508, EC 4.1.1.48). Catalysed by indole-3-glycerol phosphate synthase: trpC (PAF20_09420).
(5) Indoleglycerol phosphate <=> L-Tryptophan. L-Serine + Indoleglycerol phosphate <=> L-Tryptophan + D-Glyceraldehyde 3-phosphate + H2O (R02722, EC 4.2.1.20). Catalysed by tryptophan synthase alpha chain: trpA (PAF20_08690); tryptophan synthase beta chain: trpB (PAF20_08185), trpB (PAF20_10135).

## Glyoxylate cycle (module M00012, complete in this genome)
(1) Acetyl-CoA + Oxaloacetate <=> Citrate. Citrate + CoA <=> Acetyl-CoA + H2O + Oxaloacetate (R00351, EC 2.3.3.1, 2.3.3.5). Catalysed by citrate synthase: gltA (PAF20_10445); 2-methylcitrate synthase: prpC (PAF20_13385).
(2) Citrate <=> cis-Aconitate. Citrate <=> cis-Aconitate + H2O (R01325, EC 4.2.1.3). Catalysed by aconitate hydratase 2 / 2-methylisocitrate dehydratase: PAF20_14400; aconitate hydratase A / 2-methylisocitrate dehydratase: acnA (PAF20_02120).
(3) cis-Aconitate <=> Isocitrate. Isocitrate <=> cis-Aconitate + H2O (R01900, EC 4.2.1.3). Catalysed by aconitate hydratase 2 / 2-methylisocitrate dehydratase: PAF20_14400; aconitate hydratase A / 2-methylisocitrate dehydratase: acnA.
(4) Isocitrate <=> Glyoxylate. Isocitrate <=> Succinate + Glyoxylate (R00479, EC 4.1.3.1). Catalysed by isocitrate/methylisocitrate lyase: PAF20_13415.
(5) Acetyl-CoA + Glyoxylate <=> (S)-Malate. (S)-Malate + CoA <=> Acetyl-CoA + H2O + Glyoxylate (R00472, EC 2.3.3.9). Catalysed by malate synthase: PAF20_14000.
(6) (S)-Malate <=> Oxaloacetate. (S)-Malate + NAD+ <=> Oxaloacetate + NADH + H+ (R00342, EC 1.1.1.37). Catalysed by malate dehydrogenase: mdh (PAF20_03225).

## Leucine biosynthesis, 2-oxoisovalerate => 2-oxoisocaproate (module M00432, complete in this genome)
(1) 3-Methyl-2-oxobutanoic acid + Acetyl-CoA <=> alpha-Isopropylmalate. alpha-Isopropylmalate + CoA <=> Acetyl-CoA + 3-Methyl-2-oxobutanoic acid + H2O (R01213, EC 2.3.3.13). Catalysed by 2-isopropylmalate synthase: PAF20_03675, cimA (PAF20_05440).
(2) alpha-Isopropylmalate <=> (2R,3S)-3-Isopropylmalate. alpha-Isopropylmalate <=> 2-Isopropylmaleate + H2O (R03968, EC 4.2.1.33). Catalysed by 3-isopropylmalate/(R)-2-methylmalate dehydratase large subunit: leuC (PAF20_00600); 3-isopropylmalate/(R)-2-methylmalate dehydratase small subunit: leuD (PAF20_00595). Then: (2R,3S)-3-Isopropylmalate <=> 2-Isopropylmaleate + H2O (R04001, EC 4.2.1.33). Catalysed by 3-isopropylmalate/(R)-2-methylmalate dehydratase large subunit: leuC; 3-isopropylmalate/(R)-2-methylmalate dehydratase small subunit: leuD.
(3) (2R,3S)-3-Isopropylmalate => 4-Methyl-2-oxopentanoate. (2R,3S)-3-Isopropylmalate + NAD+ <=> (2S)-2-Isopropyl-3-oxosuccinate + NADH + H+ (R04426, EC 1.1.1.85). Catalysed by 3-isopropylmalate dehydrogenase: leuB (PAF20_00580). Then: 4-Methyl-2-oxopentanoate + CO2 <=> (2S)-2-Isopropyl-3-oxosuccinate (R01652). Non-enzymatic.

## dTDP-L-Rha biosynthesis, Glc-1P => dTDP-L-Rha (module M00793, complete in this genome)
(1) D-Glucose 1-phosphate <=> dTDP-glucose. dTTP + D-Glucose 1-phosphate <=> Diphosphate + dTDP-glucose (R02328, EC 2.7.7.24). Catalysed by glucose-1-phosphate thymidylyltransferase: rfbA (PAF20_13665).
(2) dTDP-glucose <=> dTDP-4-oxo-6-deoxy-D-glucose. dTDP-glucose <=> dTDP-4-oxo-6-deoxy-D-glucose + H2O (R06513, EC 4.2.1.46). Catalysed by dTDP-glucose 4,6-dehydratase: rfbB (PAF20_13655).
(3) dTDP-4-oxo-6-deoxy-D-glucose <=> dTDP-4-dehydro-beta-L-rhamnose (R06514, EC 5.1.3.13). Catalysed by dTDP-4-dehydrorhamnose 3,5-epimerase: rfbC (PAF20_13650).
(4) dTDP-4-dehydro-beta-L-rhamnose <=> dTDP-L-rhamnose. dTDP-L-rhamnose + NADP+ <=> dTDP-4-dehydro-beta-L-rhamnose + NADPH + H+ (R02777, EC 1.1.1.133). Catalysed by dTDP-4-dehydrorhamnose reductase: rfbD (PAF20_13660).

## Phenylalanine biosynthesis, chorismate => phenylpyruvate => phenylalanine (module M00024, complete in this genome)
(1) Chorismate <=> Prephenate (R01715, EC 5.4.99.5). Catalysed by chorismate mutase: PAF20_10300.
(2) Prephenate <=> Phenylpyruvate. Prephenate <=> Phenylpyruvate + H2O + CO2 (R01373, EC 4.2.1.51). Catalysed by prephenate dehydratase: PAF20_04350.
(3) Phenylpyruvate <=> L-Phenylalanine. L-Phenylalanine + 2-Oxoglutarate <=> Phenylpyruvate + L-Glutamate (R00694, EC 2.6.1.1, 2.6.1.57, 2.6.1.9). Catalysed by aspartate aminotransferase: PAF20_02575; histidinol-phosphate aminotransferase: PAF20_00560, hisC (PAF20_03325); aromatic-amino-acid transaminase: PAF20_08650.

## Tyrosine biosynthesis, chorismate => arogenate => tyrosine (module M00040, complete in this genome)
(1) Chorismate <=> Prephenate. Reaction R01715 (PAF20_10300), as in step 1 of module M00024.
(2) Prephenate <=> L-Arogenate. Oxaloacetate + L-Arogenate <=> L-Aspartate + Prephenate (R01731, EC 2.6.1.57). Catalysed by aromatic-amino-acid transaminase: PAF20_08650.
(3) L-Arogenate <=> L-Tyrosine. L-Arogenate + NAD+ <=> L-Tyrosine + CO2 + NADH + H+ (R00732, EC 1.3.1.43). Catalysed by cyclohexadieny/prephenate dehydrogenase: PAF20_03320.

## Cysteine biosynthesis, serine => cysteine (module M00021, complete in this genome)
(1) L-Serine <=> O-Acetyl-L-serine. L-Serine + Acetyl-CoA <=> O-Acetyl-L-serine + CoA (R00586, EC 2.3.1.30). Catalysed by serine O-acetyltransferase: cysE (PAF20_07940).
(2) O-Acetyl-L-serine + Hydrogen sulfide <=> L-Cysteine. O-Acetyl-L-serine + Hydrogen sulfide <=> L-Cysteine + Acetate (R00897, EC 2.5.1.47). Catalysed by cysteine synthase: PAF20_04705.

## Histidine biosynthesis, PRPP => histidine (module M00026, partly present)
(1) 5-Phospho-alpha-D-ribose 1-diphosphate <=> 1-(5-Phospho-D-ribosyl)-ATP. 1-(5-Phospho-D-ribosyl)-ATP + Diphosphate <=> ATP + 5-Phospho-alpha-D-ribose 1-diphosphate (R01071, EC 2.4.2.17). Catalysed by ATP phosphoribosyltransferase: hisG (PAF20_03575); ATP phosphoribosyltransferase regulatory subunit: PAF20_03580.
(2) 1-(5-Phospho-D-ribosyl)-ATP <=> Phosphoribosyl-AMP. 1-(5-Phospho-D-ribosyl)-ATP + H2O <=> Phosphoribosyl-AMP + Diphosphate (R04035, EC 3.6.1.31). Catalysed by phosphoribosyl-ATP pyrophosphohydrolase: PAF20_12435.
(3) Phosphoribosyl-AMP <=> 5-(5-Phospho-D-ribosylaminoformimino)-1-(5-phosphoribosyl)-imidazole-4-carboxamide. Phosphoribosyl-AMP + H2O <=> 5-(5-Phospho-D-ribosylaminoformimino)-1-(5-phosphoribosyl)-imidazole-4-carboxamide (R04037, EC 3.5.4.19). Catalysed by phosphoribosyl-AMP cyclohydrolase: hisI (PAF20_05955).
(4) 5-(5-Phospho-D-ribosylaminoformimino)-1-(5-phosphoribosyl)-imidazole-4-carboxamide <=> N-(5'-Phospho-D-1'-ribulosylformimino)-5-amino-1-(5''-phospho-D-ribosyl)-4-imidazolecarboxamide (R04640, EC 5.3.1.16). Catalysed by phosphoribosylformimino-5-aminoimidazole carboxamide ribotide isomerase: hisA (PAF20_12420).
(5) N-(5'-Phospho-D-1'-ribulosylformimino)-5-amino-1-(5''-phospho-D-ribosyl)-4-imidazolecarboxamide <=> D-erythro-1-(Imidazol-4-yl)glycerol 3-phosphate. N-(5'-Phospho-D-1'-ribulosylformimino)-5-amino-1-(5''-phospho-D-ribosyl)-4-imidazolecarboxamide + L-Glutamine <=> D-erythro-1-(Imidazol-4-yl)glycerol 3-phosphate + 1-(5'-Phosphoribosyl)-5-amino-4-imidazolecarboxamide + L-Glutamate (R04558, EC 4.3.2.10). Catalysed by imidazole glycerol-phosphate synthase subunit HisF: hisF (PAF20_12430); imidazole glycerol-phosphate synthase subunit HisH: hisH (PAF20_12410).
(6) D-erythro-1-(Imidazol-4-yl)glycerol 3-phosphate <=> 3-(Imidazol-4-yl)-2-oxopropyl phosphate. D-erythro-1-(Imidazol-4-yl)glycerol 3-phosphate <=> 3-(Imidazol-4-yl)-2-oxopropyl phosphate + H2O (R03457, EC 4.2.1.19). Catalysed by imidazoleglycerol-phosphate dehydratase: hisB (PAF20_12405).
(7) 3-(Imidazol-4-yl)-2-oxopropyl phosphate <=> L-Histidinol phosphate. L-Histidinol phosphate + 2-Oxoglutarate <=> 3-(Imidazol-4-yl)-2-oxopropyl phosphate + L-Glutamate (R03243, EC 2.6.1.9). Catalysed by histidinol-phosphate aminotransferase: PAF20_00560, hisC.
(8) L-Histidinol phosphate <=> L-Histidinol. Reaction R03013.
(9) L-Histidinol <=> L-Histidinal. L-Histidinol + NAD+ <=> L-Histidinal + NADH + H+ (R03012, EC 1.1.1.23). Catalysed by histidinol dehydrogenase: hisD (PAF20_04980), hisD (PAF20_11190).
(10) L-Histidinal <=> L-Histidine. L-Histidinal + H2O + NAD+ <=> L-Histidine + NADH + H+ (R01163, EC 1.1.1.23). Catalysed by histidinol dehydrogenase: hisD.

## Photorespiration (module M00532, partly present)
(1) D-Ribulose 1,5-bisphosphate <=> 2-Phosphoglycolate + 3-Phospho-D-glycerate. Reaction R03140.
(2) 2-Phosphoglycolate <=> Glycolate. 2-Phosphoglycolate + H2O <=> Glycolate + Orthophosphate (R01334, EC 3.1.3.18). Catalysed by phosphoglycolate phosphatase: PAF20_00145, PAF20_06100, gph (PAF20_13670).
(3) Glycolate + Oxygen <=> Glyoxylate + Hydrogen peroxide (R00475, EC 1.1.3.15). Catalysed by glycolate dehydrogenase FAD-linked subunit: PAF20_05925; glycolate dehydrogenase FAD-binding subunit: PAF20_05930; glycolate dehydrogenase iron-sulfur subunit: glcF (PAF20_05935).
(4) Hydrogen peroxide <=> Oxygen. 2 Hydrogen peroxide <=> Oxygen + 2 H2O (R00009, EC 1.11.1.6). Catalysed by catalase: PAF20_10615, PAF20_12730.
(5) From the product of step 3: Glyoxylate + L-Glutamate <=> 2-Oxoglutarate + Glycine. Glycine + 2-Oxoglutarate <=> Glyoxylate + L-Glutamate (R00372, EC 2.6.1.44). Catalysed by alanine-glyoxylate transaminase / serine-glyoxylate transaminase / serine-pyruvate transaminase: PAF20_08435.
  Alternative to step 5: Glyoxylate => Glycine. L-Alanine + Glyoxylate <=> Pyruvate + Glycine (R00369, EC 2.6.1.44). Catalysed by alanine-glyoxylate transaminase / serine-glyoxylate transaminase / serine-pyruvate transaminase: PAF20_08435.
(6) Glycine <=> L-Serine. 5,10-Methylenetetrahydrofolate + Glycine + H2O <=> Tetrahydrofolate + L-Serine (R00945, EC 2.1.2.1). Catalysed by glycine hydroxymethyltransferase: PAF20_10420.
(7) L-Serine + Glyoxylate <=> Hydroxypyruvate + Glycine (R00588, EC 2.6.1.45). Catalysed by alanine-glyoxylate transaminase / serine-glyoxylate transaminase / serine-pyruvate transaminase: PAF20_08435.
(8) Hydroxypyruvate <=> D-Glycerate. D-Glycerate + NAD+ <=> Hydroxypyruvate + NADH + H+ (R01388, EC 1.1.1.26, 1.1.1.81). Catalysed by glyoxylate reductase: PAF20_09010; glyoxylate/hydroxypyruvate reductase: PAF20_03635. Alternatively: D-Glycerate + NADP+ <=> Hydroxypyruvate + NADPH + H+ (R01392, EC 1.1.1.79, 1.1.1.81). Catalysed by glyoxylate/hydroxypyruvate reductase: PAF20_03635.
(9) D-Glycerate <=> 3-Phospho-D-glycerate. Reaction R01514.
(10) From the product of step 7: Glycine <=> Ammonia. Glycine + Tetrahydrofolate + NAD+ <=> 5,10-Methylenetetrahydrofolate + Ammonia + CO2 + NADH + H+ (R01221, EC 1.4.1.27). Catalysed by glycine cleavage system P protein (glycine dehydrogenase): gcvP (PAF20_15820); dihydrolipoyl dehydrogenase: lpdA (PAF20_07845), lpdA (PAF20_11120); glycine cleavage system T protein (aminomethyltransferase): gcvT (PAF20_15805); glycine cleavage system H protein: gcvH (PAF20_15810).

## C5 isoprenoid biosynthesis, non-mevalonate pathway (module M00096, partly present)
(1) D-Glyceraldehyde 3-phosphate + Pyruvate <=> 1-Deoxy-D-xylulose 5-phosphate. Pyruvate + D-Glyceraldehyde 3-phosphate <=> 1-Deoxy-D-xylulose 5-phosphate + CO2 (R05636, EC 2.2.1.7). Catalysed by 1-deoxy-D-xylulose-5-phosphate synthase: dxs (PAF20_16660).
(2) 1-Deoxy-D-xylulose 5-phosphate <=> 2-C-Methyl-D-erythritol 4-phosphate. 2-C-Methyl-D-erythritol 4-phosphate + NADP+ <=> 1-Deoxy-D-xylulose 5-phosphate + NADPH + H+ (R05688, EC 1.1.1.267). Catalysed by 1-deoxy-D-xylulose-5-phosphate reductoisomerase: dxr (PAF20_09850).
(3) 2-C-Methyl-D-erythritol 4-phosphate <=> 4-(Cytidine 5'-diphospho)-2-C-methyl-D-erythritol. 2-C-Methyl-D-erythritol 4-phosphate + CTP <=> 4-(Cytidine 5'-diphospho)-2-C-methyl-D-erythritol + Diphosphate (R05633, EC 2.7.7.60). Catalysed by 2-C-methyl-D-erythritol 4-phosphate cytidylyltransferase / 2-C-methyl-D-erythritol 2,4-cyclodiphosphate synthase: PAF20_04415.
(4) 4-(Cytidine 5'-diphospho)-2-C-methyl-D-erythritol <=> 2-Phospho-4-(cytidine 5'-diphospho)-2-C-methyl-D-erythritol. 4-(Cytidine 5'-diphospho)-2-C-methyl-D-erythritol + ATP <=> 2-Phospho-4-(cytidine 5'-diphospho)-2-C-methyl-D-erythritol + ADP (R05634, EC 2.7.1.148). Catalysed by 4-diphosphocytidyl-2-C-methyl-D-erythritol kinase: PAF20_16195.
(5) 2-Phospho-4-(cytidine 5'-diphospho)-2-C-methyl-D-erythritol <=> 2-C-Methyl-D-erythritol 2,4-cyclodiphosphate. 2-Phospho-4-(cytidine 5'-diphospho)-2-C-methyl-D-erythritol <=> 2-C-Methyl-D-erythritol 2,4-cyclodiphosphate + CMP (R05637, EC 4.6.1.12). Catalysed by 2-C-methyl-D-erythritol 4-phosphate cytidylyltransferase / 2-C-methyl-D-erythritol 2,4-cyclodiphosphate synthase: PAF20_04415.
(6) 2-C-Methyl-D-erythritol 2,4-cyclodiphosphate <=> 1-Hydroxy-2-methyl-2-butenyl 4-diphosphate. 2-C-Methyl-D-erythritol 2,4-cyclodiphosphate + 2 Reduced ferredoxin <=> 1-Hydroxy-2-methyl-2-butenyl 4-diphosphate + H2O + 2 Oxidized ferredoxin (R08689, EC 1.17.7.1). Catalysed by (E)-4-hydroxy-3-methylbut-2-enyl-diphosphate synthase: ispG (PAF20_05565). Alternatively: 1-Hydroxy-2-methyl-2-butenyl 4-diphosphate + H2O + Oxidized flavodoxin <=> 2-C-Methyl-D-erythritol 2,4-cyclodiphosphate + Reduced flavodoxin (R10859, EC 1.17.7.3). Catalysed by (E)-4-hydroxy-3-methylbut-2-enyl-diphosphate synthase: ispG.
(7) 1-Hydroxy-2-methyl-2-butenyl 4-diphosphate <=> Isopentenyl diphosphate. 1-Hydroxy-2-methyl-2-butenyl 4-diphosphate + 2 Reduced ferredoxin + 2 H+ <=> Isopentenyl diphosphate + 2 Oxidized ferredoxin + H2O (R05884, EC 1.17.7.4). Catalysed by 4-hydroxy-3-methylbut-2-en-1-yl diphosphate reductase: ispH (PAF20_03710).
(8) Isopentenyl diphosphate <=> Dimethylallyl diphosphate. Reaction R01123.

## Lysine biosynthesis, DAP aminotransferase pathway, aspartate => lysine (module M00527, partly present)
(1) L-Aspartate <=> 4-Phospho-L-aspartate. ATP + L-Aspartate <=> ADP + 4-Phospho-L-aspartate (R00480, EC 2.7.2.4). Catalysed by aspartate kinase: PAF20_08300, PAF20_09700.
(2) 4-Phospho-L-aspartate <=> L-Aspartate 4-semialdehyde. L-Aspartate 4-semialdehyde + Orthophosphate + NADP+ <=> 4-Phospho-L-aspartate + NADPH + H+ (R02291, EC 1.2.1.11). Catalysed by aspartate-semialdehyde dehydrogenase: asd (PAF20_15645), PAF20_16395.
(3) L-Aspartate 4-semialdehyde <=> (2S,4S)-4-Hydroxy-2,3,4,5-tetrahydrodipicolinate. L-Aspartate 4-semialdehyde + Pyruvate <=> (2S,4S)-4-Hydroxy-2,3,4,5-tetrahydrodipicolinate + H2O (R10147, EC 4.3.3.7). Catalysed by 4-hydroxy-tetrahydrodipicolinate synthase: dapA (PAF20_15570).
(4) (2S,4S)-4-Hydroxy-2,3,4,5-tetrahydrodipicolinate <=> 2,3,4,5-Tetrahydrodipicolinate. 2,3,4,5-Tetrahydrodipicolinate + NAD+ + H2O <=> (2S,4S)-4-Hydroxy-2,3,4,5-tetrahydrodipicolinate + NADH + H+ (R04198, EC 1.17.1.8). Catalysed by 4-hydroxy-tetrahydrodipicolinate reductase: dapB (PAF20_13815). Alternatively: 2,3,4,5-Tetrahydrodipicolinate + NADP+ + H2O <=> (2S,4S)-4-Hydroxy-2,3,4,5-tetrahydrodipicolinate + NADPH + H+ (R04199, EC 1.17.1.8). Catalysed by 4-hydroxy-tetrahydrodipicolinate reductase: dapB.
(5) 2,3,4,5-Tetrahydrodipicolinate <=> LL-2,6-Diaminoheptanedioate. Reaction R07613.
(6) LL-2,6-Diaminoheptanedioate <=> meso-2,6-Diaminoheptanedioate (R02735, EC 5.1.1.7). Catalysed by diaminopimelate epimerase: dapF (PAF20_03960).
(7) meso-2,6-Diaminoheptanedioate <=> L-Lysine. meso-2,6-Diaminoheptanedioate <=> L-Lysine + CO2 (R00451, EC 4.1.1.20). Catalysed by diaminopimelate decarboxylase: lysA (PAF20_00980).

## Heme biosynthesis, plants and bacteria, glutamate => heme (module M00121, partly present)
(1) L-Glutamate <=> L-Glutamyl-tRNA(Glu). tRNA(Glu) + L-Glutamate + ATP <=> L-Glutamyl-tRNA(Glu) + Diphosphate + AMP (R05578, EC 6.1.1.17). Catalysed by glutamyl-tRNA synthetase: gltX (PAF20_10440), gltX (PAF20_12105).
(2) L-Glutamyl-tRNA(Glu) <=> (S)-4-Amino-5-oxopentanoate. Reaction R04109.
(3) (S)-4-Amino-5-oxopentanoate <=> 5-Aminolevulinate. Reaction R02272.
(4) 5-Aminolevulinate <=> Porphobilinogen. 2 5-Aminolevulinate <=> Porphobilinogen + 2 H2O (R00036, EC 4.2.1.24). Catalysed by porphobilinogen synthase: hemB (PAF20_09770).
(5) Porphobilinogen <=> Hydroxymethylbilane. 4 Porphobilinogen + H2O <=> Hydroxymethylbilane + 4 Ammonia (R00084, EC 2.5.1.61). Catalysed by hydroxymethylbilane synthase: hemC (PAF20_02870).
(6) Hydroxymethylbilane <=> Uroporphyrinogen III. Reaction R03165.
(7) Uroporphyrinogen III <=> Coproporphyrinogen III. Uroporphyrinogen III <=> Coproporphyrinogen III + 4 CO2 (R03197, EC 4.1.1.37). Catalysed by uroporphyrinogen decarboxylase: hemE (PAF20_02865).
(8) Coproporphyrinogen III <=> Protoporphyrinogen IX. Coproporphyrinogen III + Oxygen <=> Protoporphyrinogen IX + 2 CO2 + 2 H2O (R03220, EC 1.3.3.3). Catalysed by coproporphyrinogen III oxidase: hemF (PAF20_09040). Alternatively: Coproporphyrinogen III + 2 S-Adenosyl-L-methionine <=> Protoporphyrinogen IX + 2 CO2 + 2 L-Methionine + 2 5'-Deoxyadenosine (R06895, EC 1.3.98.3). Catalysed by oxygen-independent coproporphyrinogen III oxidase: hemN (PAF20_05780).
(9) Protoporphyrinogen IX => Protoporphyrin. Reaction R03222 or R09489 or R12605.
(10) Protoporphyrin <=> Heme. Protoporphyrin + Fe2+ <=> Heme + 2 H+ (R00310, EC 4.98.1.1). Catalysed by protoporphyrin/coproporphyrin ferrochelatase: hemH (PAF20_13620).

## Ubiquinone biosynthesis, prokaryotes, chorismate (+ polyprenyl-PP) => ubiquinol (module M00117, partly present)
(1) Chorismate <=> 4-Hydroxybenzoate. Reaction R01302.
(2) 4-Hydroxybenzoate + all-trans-Polyprenyl diphosphate <=> 4-Hydroxy-3-polyprenylbenzoate. all-trans-Polyprenyl diphosphate + 4-Hydroxybenzoate <=> 4-Hydroxy-3-polyprenylbenzoate + Diphosphate (R05000, EC 2.5.1.39). Catalysed by 4-hydroxybenzoate polyprenyltransferase: ubiA (PAF20_08635).
(3) 4-Hydroxy-3-polyprenylbenzoate <=> 2-Polyprenylphenol. Reaction R04985.
(4) 2-Polyprenylphenol <=> 2-Polyprenyl-6-hydroxyphenol. Reaction R08768.
(5) 2-Polyprenyl-6-hydroxyphenol <=> 2-Polyprenyl-6-methoxyphenol. 2-Polyprenyl-6-hydroxyphenol + S-Adenosyl-L-methionine <=> 2-Polyprenyl-6-methoxyphenol + S-Adenosyl-L-homocysteine (R08769, EC 2.1.1.222). Catalysed by 2-polyprenyl-6-hydroxyphenyl methylase / 3-demethylubiquinone-9 3-methyltransferase: ubiG (PAF20_15375).
(6) 2-Polyprenyl-6-methoxyphenol <=> 2-Methoxy-6-all-trans-polyprenyl-1,4-benzoquinol. 2-Polyprenyl-6-methoxyphenol + Oxygen <=> 2-Methoxy-6-all-trans-polyprenyl-1,4-benzoquinol + H2O (R12658, EC 1.14.13.-). Catalysed by 2-octaprenyl-6-methoxyphenol hydroxylase: PAF20_16360.
(7) 2-Methoxy-6-all-trans-polyprenyl-1,4-benzoquinol <=> 5-Methoxy-2-methyl-3-(all-trans-polyprenyl)benzene-1,4-diol. S-Adenosyl-L-methionine + 2-Methoxy-6-all-trans-polyprenyl-1,4-benzoquinol <=> S-Adenosyl-L-homocysteine + 5-Methoxy-2-methyl-3-(all-trans-polyprenyl)benzene-1,4-diol (R09737, EC 2.1.1.201). Catalysed by demethylmenaquinone methyltransferase / 2-methoxy-6-polyprenyl-1,4-benzoquinol methylase: ubiE (PAF20_16680).
(8) 5-Methoxy-2-methyl-3-(all-trans-polyprenyl)benzene-1,4-diol <=> 3-Demethylubiquinol. Reaction R12067.
(9) 3-Demethylubiquinol <=> Ubiquinol. S-Adenosyl-L-methionine + 3-Demethylubiquinol <=> S-Adenosyl-L-homocysteine + Ubiquinol (R12657, EC 2.1.1.64). Catalysed by 2-polyprenyl-6-hydroxyphenyl methylase / 3-demethylubiquinone-9 3-methyltransferase: ubiG.

## Threonine biosynthesis, aspartate => homoserine => threonine (module M00018, partly present)
(1) L-Aspartate <=> 4-Phospho-L-aspartate. Reaction R00480 (PAF20_08300, PAF20_09700), as in step 1 of module M00527.
(2) 4-Phospho-L-aspartate <=> L-Aspartate 4-semialdehyde. Reaction R02291 (asd, PAF20_16395), as in step 2 of module M00527.
(3) L-Aspartate 4-semialdehyde <=> L-Homoserine. L-Homoserine + NAD+ <=> L-Aspartate 4-semialdehyde + NADH + H+ (R01773, EC 1.1.1.3). Catalysed by homoserine dehydrogenase: PAF20_09510. Alternatively: L-Homoserine + NADP+ <=> L-Aspartate 4-semialdehyde + NADPH + H+ (R01775, EC 1.1.1.3). Catalysed by homoserine dehydrogenase: PAF20_09510.
(4) L-Homoserine <=> O-Phospho-L-homoserine. Reaction R01771.
(5) O-Phospho-L-homoserine <=> L-Threonine. O-Phospho-L-homoserine + H2O <=> L-Threonine + Orthophosphate (R01466, EC 4.2.3.1). Catalysed by threonine synthase: thrC (PAF20_01815).

## Ornithine-ammonia cycle (module M00978, partly present)
(1) Ammonia <=> L-Glutamine. ATP + L-Glutamate + Ammonia <=> ADP + Orthophosphate + L-Glutamine (R00253, EC 6.3.1.2). Catalysed by glutamine synthetase: PAF20_01095, PAF20_01130, glnA (PAF20_01400), PAF20_06395, PAF20_17305.
(2) L-Glutamine <=> Carbamoyl phosphate. 2 ATP + L-Glutamine + HCO3- + H2O <=> 2 ADP + Orthophosphate + L-Glutamate + Carbamoyl phosphate (R00575, EC 6.3.5.5). Catalysed by carbamoyl-phosphate synthase large subunit: carB (PAF20_00480); carbamoyl-phosphate synthase small subunit: carA (PAF20_12255).
(3) Carbamoyl phosphate <=> L-Citrulline. Carbamoyl phosphate + L-Ornithine <=> Orthophosphate + L-Citrulline (R01398, EC 2.1.3.3). Catalysed by ornithine carbamoyltransferase: argF (PAF20_16125).
(4) L-Citrulline <=> N-(L-Arginino)succinate. ATP + L-Citrulline + L-Aspartate <=> AMP + Diphosphate + N-(L-Arginino)succinate (R01954, EC 6.3.4.5). Catalysed by argininosuccinate synthase: PAF20_15845.
(5) N-(L-Arginino)succinate <=> L-Arginine. N-(L-Arginino)succinate <=> Fumarate + L-Arginine (R01086, EC 4.3.2.1). Catalysed by argininosuccinate lyase: argH (PAF20_00965).
(6) L-Arginine <=> CO2 + Ammonia. Reaction R13308.

## Trehalose biosynthesis, D-glucose-1P => trehalose (module M00565, partly present)
(1) D-Glucose 1-phosphate <=> ADP-glucose. ATP + D-Glucose 1-phosphate <=> Diphosphate + ADP-glucose (R00948, EC 2.7.7.27). Catalysed by glucose-1-phosphate adenylyltransferase: glgC (PAF20_05350).
(2) ADP-glucose <=> Amylose. ADP-glucose + Amylose <=> ADP + Amylose (R02421, EC 2.4.1.21). Catalysed by starch synthase: glgA (PAF20_05345).
(3) Amylose <=> Starch (R02110, EC 2.4.1.18). Catalysed by 1,4-alpha-glucan branching enzyme: glgB (PAF20_05355).
(4) Starch <=> Maltodextrin. Starch + n H2O <=> (n+1) Maltodextrin (R11261, EC 3.2.1.68). Catalysed by isoamylase: glgX (PAF20_05340).
(5) Maltodextrin <=> 1-alpha-D-[(1->4)-alpha-D-Glucosyl](n-1)-alpha-D-glucopyranoside. Reaction R01824.
(6) 1-alpha-D-[(1->4)-alpha-D-Glucosyl](n-1)-alpha-D-glucopyranoside <=> alpha,alpha-Trehalose. Reaction R11256.

## C10-C20 isoprenoid biosynthesis, bacteria (module M00364, partly present)
(1) Dimethylallyl diphosphate + Isopentenyl diphosphate <=> Geranyl diphosphate. Dimethylallyl diphosphate + Isopentenyl diphosphate <=> Diphosphate + Geranyl diphosphate (R01658, EC 2.5.1.1). Catalysed by farnesyl diphosphate synthase: PAF20_16655.
(2) Geranyl diphosphate + Isopentenyl diphosphate <=> trans,trans-Farnesyl diphosphate. Geranyl diphosphate + Isopentenyl diphosphate <=> Diphosphate + trans,trans-Farnesyl diphosphate (R02003, EC 2.5.1.10). Catalysed by farnesyl diphosphate synthase: PAF20_16655.
(3) trans,trans-Farnesyl diphosphate + Isopentenyl diphosphate <=> Geranylgeranyl diphosphate. Reaction R02061.

## Further reactions
  3-Oxo-OPC8-CoA <=> OPC6-CoA. OPC6-CoA + Acetyl-CoA <=> CoA + 3-Oxo-OPC8-CoA (R07891, EC 2.3.1.16). Catalysed by acetyl-CoA acyltransferase: PAF20_13160.
  3-Oxo-OPC6-CoA <=> OPC4-CoA. OPC4-CoA + Acetyl-CoA <=> CoA + 3-Oxo-OPC6-CoA (R07895, EC 2.3.1.16). Catalysed by acetyl-CoA acyltransferase: PAF20_13160.
  3-Oxo-OPC4-CoA <=> (+)-7-Isojasmonic acid CoA. (+)-7-Isojasmonic acid CoA + Acetyl-CoA <=> CoA + 3-Oxo-OPC4-CoA (R07899, EC 2.3.1.16). Catalysed by acetyl-CoA acyltransferase: PAF20_13160.
  Acetyl-CoA <=> Acetoacetyl-CoA. 2 Acetyl-CoA <=> CoA + Acetoacetyl-CoA (R00238, EC 2.3.1.16, 2.3.1.9). Catalysed by acetyl-CoA C-acetyltransferase: PAF20_00945, PAF20_09565, PAF20_11175, PAF20_13160, PAF20_15860.
  (S)-3-Hydroxy-3-methylglutaryl-CoA <=> (R)-Mevalonate. (R)-Mevalonate + CoA + 2 NAD+ <=> (S)-3-Hydroxy-3-methylglutaryl-CoA + 2 NADH + 2 H+ (R02081, EC 1.1.1.88). Catalysed by hydroxymethylglutaryl-CoA reductase: PAF20_15305.
  GTP <=> 2,5-Diamino-6-(5-phospho-D-ribosylamino)pyrimidin-4(3H)-one. GTP + 4 H2O <=> Formate + 2,5-Diamino-6-(5-phospho-D-ribosylamino)pyrimidin-4(3H)-one + 2 Orthophosphate (R00425, EC 3.5.4.25). Catalysed by GTP cyclohydrolase II: ribA (PAF20_16325); 3,4-dihydroxy 2-butanone 4-phosphate synthase / GTP cyclohydrolase II: ribB (PAF20_05460).
  2,5-Diamino-6-(5-phospho-D-ribosylamino)pyrimidin-4(3H)-one <=> 5-Amino-6-(5'-phosphoribosylamino)uracil. 2,5-Diamino-6-(5-phospho-D-ribosylamino)pyrimidin-4(3H)-one + H2O <=> 5-Amino-6-(5'-phosphoribosylamino)uracil + Ammonia (R03459, EC 3.5.4.26). Catalysed by diaminohydroxyphosphoribosylaminopyrimidine deaminase / 5-amino-6-(5-phosphoribosylamino)uracil reductase: ribD (PAF20_02910).
  5-Amino-6-(5'-phosphoribosylamino)uracil <=> 5-Amino-6-(5'-phospho-D-ribitylamino)uracil. 5-Amino-6-(5'-phospho-D-ribitylamino)uracil + NADP+ <=> 5-Amino-6-(5'-phosphoribosylamino)uracil + NADPH + H+ (R03458, EC 1.1.1.193). Catalysed by diaminohydroxyphosphoribosylaminopyrimidine deaminase / 5-amino-6-(5-phosphoribosylamino)uracil reductase: ribD.
  D-Ribulose 5-phosphate <=> L-3,4-Dihydroxybutan-2-one 4-phosphate. D-Ribulose 5-phosphate <=> L-3,4-Dihydroxybutan-2-one 4-phosphate + Formate (R07281, EC 4.1.99.12). Catalysed by 3,4-dihydroxy 2-butanone 4-phosphate synthase / GTP cyclohydrolase II: ribB.
  Riboflavin <=> FMN. ATP + Riboflavin <=> ADP + FMN (R00549, EC 2.7.1.26). Catalysed by riboflavin kinase / FMN adenylyltransferase: PAF20_10165.
  FMN <=> FAD. ATP + FMN <=> Diphosphate + FAD (R00161, EC 2.7.7.2). Catalysed by riboflavin kinase / FMN adenylyltransferase: PAF20_10165.
  Demethylmenaquinol <=> Menaquinol. Demethylmenaquinol + S-Adenosyl-L-methionine <=> Menaquinol + S-Adenosyl-L-homocysteine (R09736, EC 2.1.1.163). Catalysed by demethylmenaquinone methyltransferase / 2-methoxy-6-polyprenyl-1,4-benzoquinol methylase: ubiE.
  3,4-Dihydroxy-L-phenylalanine <=> 4,5-seco-Dopa. 3,4-Dihydroxy-L-phenylalanine + Oxygen <=> 4,5-seco-Dopa (R08836, EC 1.13.11.-). Catalysed by 4,5-DOPA dioxygenase extradiol: ygiD (PAF20_10925).
  D-Fructose 6-phosphate <=> D-Mannose 6-phosphate. D-Mannose 6-phosphate <=> D-Fructose 6-phosphate (R00772, EC 5.3.1.8). Catalysed by mannose-1-phosphate guanylyltransferase / mannose-6-phosphate isomerase: PAF20_07415.
  D-Mannose 6-phosphate <=> D-Mannose 1-phosphate (R01818, EC 5.4.2.8). Catalysed by phosphomannomutase: PAF20_07410.
  D-Mannose 1-phosphate <=> GDP-mannose. GTP + D-Mannose 1-phosphate <=> Diphosphate + GDP-mannose (R00885, EC 2.7.7.13). Catalysed by mannose-1-phosphate guanylyltransferase / mannose-6-phosphate isomerase: PAF20_07415.
  Glycine <=> 5-Aminolevulinate. Succinyl-CoA + Glycine <=> 5-Aminolevulinate + CoA + CO2 (R00830, EC 2.3.1.37). Catalysed by 5-aminolevulinate synthase: hemA (PAF20_05770).
  Uroporphyrinogen III <=> Precorrin 2. 2 S-Adenosyl-L-methionine + Uroporphyrinogen III <=> 2 S-Adenosyl-L-homocysteine + Precorrin 2 (R03194, EC 2.1.1.107). Catalysed by uroporphyrin-III C-methyltransferase: cobA (PAF20_15195).
  Anthranilate <=> Anthraniloyl-CoA. ATP + Anthranilate + CoA <=> AMP + Diphosphate + Anthraniloyl-CoA (R00982, EC 6.2.1.32). Catalysed by 2-aminobenzoate-CoA ligase: PAF20_07260.
  Anthraniloyl-CoA <=> 2-Methylquinolin-4-ol. Anthraniloyl-CoA + 2 Malonyl-CoA <=> 2-Methylquinolin-4-ol + 3 CO2 + 3 CoA (R12049, EC 2.3.1.-). Catalysed by acyl carrier protein: PAF20_05045.
  Indoleglycerol phosphate <=> Indole. Indoleglycerol phosphate <=> Indole + D-Glyceraldehyde 3-phosphate (R02340, EC 4.2.1.20). Catalysed by tryptophan synthase alpha chain: trpA; tryptophan synthase beta chain: trpB.
  L-Methionine <=> S-Adenosyl-L-methionine. Orthophosphate + Diphosphate + S-Adenosyl-L-methionine <=> ATP + L-Methionine + H2O (R00177, EC 2.5.1.6). Catalysed by S-adenosylmethionine synthetase: metK (PAF20_14720).
  L-Arogenate <=> L-Phenylalanine. L-Arogenate <=> L-Phenylalanine + H2O + CO2 (R00691, EC 4.2.1.51). Catalysed by prephenate dehydratase: PAF20_04350.
  L-Glutamate + L-Cysteine => gamma-L-Glutamyl-L-cysteine. ATP + L-Glutamate + L-Cysteine <=> ADP + Orthophosphate + gamma-L-Glutamyl-L-cysteine (R00894, EC 6.3.2.2). Catalysed by glutamate---cysteine ligase: PAF20_00855.
